Phosphonate and phosphinate metabolism in Kitasatospora setae (strain ATCC 33774 / DSM 43861 / JCM 3304 / KCC A-0304 / NBRC 14216 / KM-6054)
Subsystem of Path2Models BMID000000141454, a genome-scale metabolic model of Kitasatospora setae (strain ATCC 33774 / DSM 43861 / JCM 3304 / KCC A-0304 / NBRC 14216 / KM-6054). It holds 11 reactions and 6 genes.
The model assigns no subsystems; reactions are grouped by the KEGG pathway of their KEGG reaction, so a group may be only a fragment of its pathway. Arrows are two-way because the pipeline did not curate directions.

1. phosphoenolpyruvate 2,3-phosphonomutase (MNXR57192_i), EC 5.4.2.9
   H(+) + phosphoenolpyruvate <=> 3-phosphonatopyruvate  (intracellular)
   Genes: KSE_22660 or MetaCyc_GJFD_2250_MONOMER

2. 3-phosphonopyruvate carboxy-lyase (MNXR57226_i), EC 4.1.1.82
   H(+) + CO(2) + phosphonoacetaldehyde <=> 2 H(+) + 3-phosphonatopyruvate  (intracellular)

3. Phosphonoacetate phosphonohydrolase (MNXR6705_i), EC 3.11.1.2
   H2O + hydrogen phosphonatoacetate(2-) <=> H(+) + acetate + phosphate  (intracellular)
   Genes: KSE_45930 or MetaCyc_GJFD_4593_MONOMER

4. N-acetylbialaphos amidohydrolase (MNXR18468_i), EC 3.1.1.-
   H2O + N-acetyl-phophinothricin tripeptide <=> acetate + phophinothricin tripeptide  (intracellular)

5. acetyl-CoA:demethylphosphinothricin N-acetyltransferase (MNXR18463_i), EC 2.3.1.-
   H(+) + CoA + N-acetyl demethylphosphinothricin <=> acetyl-CoA(4-) + demethyl-phosphinothricin  (intracellular)
   Genes: KSE_12090

6. acetyl-CoA:phosphinopyruvate C-acetyltransferase (thioester-hydrolysing, carboxymethyl forming) (MNXR18462_i)
   H2O + acetyl-CoA(4-) + 3-[hydroxy(oxido)phosphoranyl]pyruvate(2-) <=> H(+) + CoA + phosphinomethylmalate  (intracellular)

7. 1-carboxyvinyl carboxyphosphonate phosphorylmutase (MNXR18460_i), EC 2.7.8.23
   1-carboxylatovinyl carboxylatophosphonate(3-) <=> carboxyphosphinopyruvate  (intracellular)
   Genes: MetaCyc_GJFD_1324_MONOMER

8. carboxyphosphonopyruvate carboxy-lyase (MNXR18461_i), EC 2.7.8.23
   H(+) + carboxyphosphinopyruvate <=> CO(2) + 3-[hydroxy(oxido)phosphoranyl]pyruvate(2-)  (intracellular)
   Genes: MetaCyc_GJFD_1324_MONOMER

9. CTP:phosphonoformate cytidylyltransferase (MNXR18459_i)
   H(+) + diphosphate(3-) + CMP-5'-phosphonoformate <=> H(+) + phosphonatoformate + CTP(3-)  (intracellular)

10. R08864 (MNXR60973_i), EC 1.13.11.72
   H(+) + formate + hydroxymethylphosphonate <=> 2-hydroxyethylphosphonate + dioxygen  (intracellular)

11. 2-hydroxyethylphosphonate:NAD+ oxidoreductase (MNXR9097_i), EC 1.1.1.309
   H(+) + NADH(2-) + phosphonoacetaldehyde <=> 2-hydroxyethylphosphonate + NAD(+)  (intracellular)

Genes: KSE_22660, MetaCyc_GJFD_2250_MONOMER, KSE_45930, MetaCyc_GJFD_4593_MONOMER, KSE_12090, MetaCyc_GJFD_1324_MONOMER